One subsystem of ecModel_batch_improved (Yeast-Species-GEMs, ec_yHMPu5000034710_Kluyveromyces_dobzhanskii_GEM), a genome-scale metabolic model of an organism that the file does not name: 14 reactions and 8 genes.

1. acetyl-CoA carboxylase, reaction, EC 6.3.4.14
   acetyl-CoA + ATP + bicarbonate -> ADP + H+ + malonyl-CoA + phosphate  (cytoplasm)
   Genes: A0A0A8L907_9SACH and A0A0A8LBQ3_9SACH

2. B-ketoacyl-ACP synthase (acetoacetyl-ACP), EC 2.3.1.41
   acetyl-ACP + carboxyacetyl-ACP + H+ -> CO2 + ACP1 + acetoacetyl-ACP  (mitochondrion)
   Genes: A0A0A8L202_9SACH and A0A0A8L5I2_9SACH

3. 3-oxoacyl-ACP reductase (3-hydroxybutanoyl-ACP), EC 1.1.1.100
   H+ + NADPH + acetoacetyl-ACP -> NADP(+) + 3-hydroxybutanoyl-ACP  (mitochondrion)
   Genes: A0A0A8LAY0_9SACH

4. B-ketoacyl-ACP synthase (3-oxo-hexanoyl-ACP), EC 2.3.1.41
   carboxyacetyl-ACP + H+ + butanoyl-ACP -> CO2 + ACP1 + 3-oxo-hexanoyl-ACP  (mitochondrion)
   Genes: A0A0A8L202_9SACH and A0A0A8L5I2_9SACH

5. 3-oxoacyl-ACP reductase (3-hydroxyhexanoyl-ACP), EC 1.1.1.100
   H+ + NADPH + 3-oxo-hexanoyl-ACP -> NADP(+) + 3-hydroxyhexanoyl-ACP  (mitochondrion)
   Genes: A0A0A8LAY0_9SACH

6. B-ketoacyl-ACP synthase (3-oxo-octanoyl-ACP), EC 2.3.1.41
   carboxyacetyl-ACP + H+ + hexanoyl-ACP -> CO2 + ACP1 + 3-oxo-octanoyl-ACP  (mitochondrion)
   Genes: A0A0A8L202_9SACH and A0A0A8L5I2_9SACH

7. 3-oxoacyl-ACP reductase (3-hydroxyoctanoyl-ACP), EC 1.1.1.100
   H+ + NADPH + 3-oxo-octanoyl-ACP -> NADP(+) + 3-hydroxyoctanoyl-ACP  (mitochondrion)
   Genes: A0A0A8LAY0_9SACH

8. adenosylmethionine-8-amino-7-oxononanoate transaminase, EC 2.6.1.62
   8-amino-7-oxononanoate + S-adenosyl-L-methionine -> 7,8-diaminononanoate + S-adenosyl-4-methylthio-2-oxobutanoate  (cytoplasm)
   Genes: A0A0A8KYQ7_9SACH

9. dethiobiotin synthase, EC 6.3.3.3
   7,8-diaminononanoate + ATP + CO2 -> ADP + dethiobiotin + 3 H+ + phosphate  (cytoplasm)
   Genes: A0A0A8L0E5_9SACH

10. biotin synthase, EC 2.8.1.6
   dethiobiotin + polysulphur -> biotin + 2 H+  (cytoplasm)
   Genes: A0A0A8LB79_9SACH

11. biotin-[acetyl-CoA-carboxylase] ligase, EC 6.3.4.-, 6.3.4.10, 6.3.4.11, 6.3.4.15, 6.3.4.9
   ATP + biotin + H+ -> biotinyl-5'-AMP + diphosphate  (cytoplasm)
   Genes: A0A0A8L907_9SACH

12. biotin synthase (reversible), EC 2.8.1.6
   biotin + 2 H+ -> dethiobiotin + polysulphur  (cytoplasm)
   Genes: A0A0A8LB79_9SACH

13. dethiobiotin synthase (reversible), EC 6.3.3.3
   ADP + dethiobiotin + 3 H+ + phosphate -> 7,8-diaminononanoate + ATP + CO2  (cytoplasm)
   Genes: A0A0A8L0E5_9SACH

14. adenosylmethionine-8-amino-7-oxononanoate transaminase (reversible), EC 2.6.1.62
   7,8-diaminononanoate + S-adenosyl-4-methylthio-2-oxobutanoate -> 8-amino-7-oxononanoate + S-adenosyl-L-methionine  (cytoplasm)
   Genes: A0A0A8KYQ7_9SACH

Subsystem: Biotin metabolism